One subsystem of Bacillus anthracis str. Ames SEED model (ModelSEED/ProjectNotebooks), a genome-scale metabolic model of Bacillus anthracis str. Ames: 12 reactions and 16 genes.

reaction | equation | compartment | EC | gene rule | PMID
S-Adenosyl-L-methionine:uroporphyrin-III C-methyltransferase | 2 H+ + Siroheme <-> Sirohydrochlorin + Fe2+ | cytosol | 4.99.1.4 | (peg.1330) or (peg.1969) | -
Protoporphyrin ferro-lyase | Protoporphyrin + Fe2+ <-> Heme + 2 H+ | cytosol | 4.99.1.1 | (peg.1068) or (peg.993) | -
L-glutamate-semialdehyde: NADP+ | NADPH + H+ + L-Glutamyl-tRNA-Glu <-> NADP + L-Glutamate1-semialdehyde + tRNA-Glu | cytosol | 1.2.1.70 | peg.4339 | -
(S)-4-Amino-5-oxopentanoate 4,5-aminomutase | 5-Aminolevulinate <-> L-Glutamate1-semialdehyde | cytosol | 5.4.3.8 | (peg.4334) or (peg.494) | -
5-Aminolevulinate hydro-lyase(adding 5-aminolevulinate and | 2 5-Aminolevulinate -> 2 H2O + H+ + Porphobilinogen | cytosol | 4.2.1.24 | peg.4335 | -
Porphobilinogen ammonia-lyase (polymerizing) | H2O + 4 Porphobilinogen -> 4 NH3 + Hydroxymethylbilane | cytosol | 2.5.1.61 | peg.4337 | -
Hydroxymethylbilane hydro-lyase(cyclizing) | Hydroxymethylbilane <-> H2O + UroporphyrinogenIII | cytosol | 4.2.1.75 | (peg.1970) or (peg.4336) | -
Uroporphyrinogen-III carboxy-lyase | 4 H+ + UroporphyrinogenIII <-> 4 CO2 + CoproporphyrinogenIII | cytosol | 4.1.1.37 | peg.992 | -
coproporphyrinogen-III:S-adenosyl-L-methionine | 2 S-Adenosyl-L-methionine + CoproporphyrinogenIII <-> 2 CO2 + 2 L-Methionine + ProtoporphyrinogenIX + 2 5'-Deoxyadenosine | cytosol | 1.3.99.22 | peg.815 | -
Protoporphyrinogen-IX:oxygen oxidoreductase | 3 O2 + 2 ProtoporphyrinogenIX <-> 6 H2O + 2 Protoporphyrin | cytosol | 1.3.3.4 | (peg.2223) or (peg.994) | -
S-Adenosyl-L-methionine:uroporphyrin-III C-methyltransferase | 2 S-Adenosyl-L-methionine + UroporphyrinogenIII <-> 2 S-Adenosyl-homocysteine + 2 H+ + Precorrin 2 | cytosol | 2.1.1.107 | (peg.1329) or (peg.1970) | -
Uroporphyrinogen I carboxy-lyase | 4 H+ + UroporphyrinogenI <-> 4 CO2 + CoproporphyrinogenI | cytosol | 4.1.1.37 | peg.992 | -

Genes: peg.1330, peg.1969, peg.992, peg.4337, peg.4339, peg.1068, peg.993, peg.2223, peg.994, peg.4335, peg.1970, peg.4336, peg.1329, peg.815, peg.4334, peg.494

Subsystem: Heme and Siroheme Biosynthesis